Exchange and demand reactions in Lactobacillus iners DSM 13335
Subsystem of 525328.13 (emmamglass/bacterialvaginosis_interactions), a genome-scale metabolic model of Lactobacillus iners DSM 13335. It holds 111 reactions.

Boundary reactions, extracellular, both ways: Sulfate; tetracosanoate; L-ala-L-leu; Ca2+; 3-Oxalomalate; Farnesylfarnesylgeraniol; fructoselysine; TPP; Tetradecenoyl-CoA; Mn2+; (2R)-2-azaniumyl-4-{[(2R)-2-azaniumyl-2-carboxylatoethyl]sulfanyl}butanoate; L-Cystine; 5-10-Methylenetetrahydrofolate; 3MOP; Glycerophosphoglycerol; Celloheptaose; Sphinganine 1-phosphate; dAMP; Dethiobiotin; Co3+; Sulfite; octanoate; Dihydropteroate; FADH2; L-ala-L-gln; Na+; Glycerophosphoethanolamine; K+; Fe2+; L-alanine-D-glutamate-meso-2,6-diaminoheptanedioate-D-alanine; Supraene; L-ala-L-his; UDP-N-acetylglucosamine; L-Malate; L-Prolinylglycine; 3-Methyl-2-oxobutanoate; Prephenate; Quinolinate; L-met-L-ala; gly-L-asn; Cl-; Mg; H+; methymenaquinol 7; H2O; L-Alanine; L-Arginine; L-Asparagine; L-Aspartate; L-Cysteine; L-Glutamine; L-Glutamate; Glycine; L-Histidine; L-Isoleucine; L-Leucine; L-Lysine; L-Methionine; L-Phenylalanine; L-Proline; L-Serine; L-Threonine; L-Tryptophan; L-Tyrosine; L-Valine; D-Glucose; Co2+; Ala-Ala; 5-Methyltetrahydrofolate; Putrescine; Succinate; PACT; Niacin; LL-2,6-Diaminopimelate; Catechol; 2-Hydroxybutyrate; Galactose; Dephospho-CoA; Thymine; Nitrite; N-Acetyl-D-glucosamine1-phosphate; Phenylpropanoate; N-Acetylputrescine; NH3; 4-Coumarate; Phosphopantetheine; Pantoate; Malonyl-CoA; FAD; 2-Dehydropantoate; Farnesyldiphosphate; Selenite; Oxaloacetate; O2; Selenate; 6-hydroxymethyl dihydropterin; N2.

Boundary reactions, extracellular, leaves the system: Isocitrate; Sulfoacetate; 2-Oxoglutarate; Dihydroneopterin; Phosphate; Fumarate; (E)-Cinnamate; 1,3-Bisphospho-D-glycerate; Uracil; Cysteamine; Formate; UMP; UTP.

Boundary reactions, cytosol, leaves the system: Biomass.